SRR9220019.asm1 (Gibbons-Lab/2021_microbiome_course_data): Transport (part 1 of 2)
Organism: an organism or community that the file does not name
219 reactions and 245 genes.
The model file names no subsystems; reactions are grouped by the subsystem or pathway that their identifiers have in BiGG, VMH, KEGG or MetaCyc, so a group may be only a fragment of its pathway.

reaction | equation | compartment | EC | gene rule | PMID
2HXMPt6: 2  hydroxymethyl phenol transport inout via proton symport | 2 Hydroxymethyl phenol [extracellular space] + H+ [extracellular space] <-> 2 Hydroxymethyl phenol [cytosol] + H+ [cytosol] | several | - | - | -
4HTHRtex: 4-hydroxy-L-threonine transport | 4-Hydroxy-L-threonine [extracellular space] <-> 4-Hydroxy-L-threonine [periplasm] | several | - | k141_116_16 or k141_2_70 or k141_49_62 or k141_95_37 | -
ACGApts: N-Acetyl-D-glucosamine transport via PEP:Pyr PTS | N-Acetyl-D-glucosamine [extracellular space] + Phosphoenolpyruvate [cytosol] -> N-Acetyl-D-glucosamine 6-phosphate [cytosol] + Pyruvate [cytosol] | several | - | k141_29_180 or k141_76_456 or (k141_29_107 and k141_29_180) or (k141_29_107 and k141_29_180 and k141_76_519) | -
GALpts: Galactose transport via PTS | D-Galactose [extracellular space] + Phosphoenolpyruvate [cytosol] <-> D-Galactose 6-phosphate [cytosol] + Pyruvate [cytosol] | several | - | k141_29_180 and k141_37_233 and k141_37_234 | -
LACpts: Lactose transport via PEP:Pyr PTS | Lactose [extracellular space] + Phosphoenolpyruvate [cytosol] <-> Lactose-6-phosphate [cytosol] + Pyruvate [cytosol] | several | - | k141_37_233 and k141_37_234 | -
ADNt2: Adenosine transport in via proton symport | Adenosine [extracellular space] + H+ [extracellular space] -> Adenosine [cytosol] + H+ [cytosol] | several | - | k141_95_88 | -
ALAGLNtr: Dipeptide transport via ABC system ala-gln | Ala-Gln [extracellular space] + ATP [cytosol] + H2O [cytosol] -> ADP [cytosol] + Ala-Gln [cytosol] + H+ [cytosol] + Phosphate [cytosol] | several | - | k141_37_335 | -
ALAGLYtr: Dipeptide transport via ABC system ala-gly | L-alanylglycine [extracellular space] + ATP [cytosol] + H2O [cytosol] -> ADP [cytosol] + L-alanylglycine [cytosol] + H+ [cytosol] + Phosphate [cytosol] | several | - | k141_37_335 | -
ALAHIStr: Dipeptide transport via ABC system ala-his | Ala-His [extracellular space] + ATP [cytosol] + H2O [cytosol] -> ADP [cytosol] + Ala-His [cytosol] + H+ [cytosol] + Phosphate [cytosol] | several | - | k141_37_335 | -
ALALEUt: Dipeptide transport via ABC system ala-leu | Ala-Leu [extracellular space] + ATP [cytosol] + H2O [cytosol] -> ADP [cytosol] + Ala-Leu [cytosol] + H+ [cytosol] + Phosphate [cytosol] | several | - | k141_37_335 | -
ALATHRtr: Dipeptide transport via ABC system ala-thr | Ala-L-Thr-L [extracellular space] + ATP [cytosol] + H2O [cytosol] -> ADP [cytosol] + Ala-L-Thr-L [cytosol] + H+ [cytosol] + Phosphate [cytosol] | several | - | k141_37_335 | -
ALAabc: L-alanine transport via ABC system | L-Alanine [extracellular space] + ATP [cytosol] + H2O [cytosol] -> ADP [cytosol] + L-Alanine [cytosol] + H+ [cytosol] + Phosphate [cytosol] | several | - | k141_19_66 or k141_26_83 or k141_37_57 or k141_37_58 or (k141_23_79 and k141_23_80 and k141_23_81 and k141_23_82) | -
ARBTpts: Arbutin transport via PEPPyr PTS | Arbutin [extracellular space] + Phosphoenolpyruvate [cytosol] -> Arbutin 6-phosphate [cytosol] + Pyruvate [cytosol] | several | - | k141_29_180 or (k141_29_180 and k141_76_456) | -
ARBt2r: L-arabinose transport via proton symport | L-Arabinose [extracellular space] + H+ [extracellular space] -> L-Arabinose [cytosol] + H+ [cytosol] | several | - | k141_76_329 or k141_80_11 | -
ASCBpts: L-ascorbate transport via PEP:Pyr PTS | L-Ascorbate [extracellular space] + Phosphoenolpyruvate [cytosol] -> L-ascorbate-6-phosphate [cytosol] + Pyruvate [cytosol] | several | - | k141_29_180 and k141_48_187 | -
ASNt2r: L asparagine reversible transport via proton symport | L-Asparagine [extracellular space] + H+ [extracellular space] -> L-Asparagine [cytosol] + H+ [cytosol] | several | - | k141_2_11 or k141_48_135 or k141_95_96 | -
ASO3tex_1: Arsenite transport via diffusion (extracellular to cytoplasm) | Arsenite [cytosol] <-> Arsenite [extracellular space] | several | - | k141_23_27 | -
ASO4t: Arsenate transporter | Arsenate [cytosol] -> Arsenate [extracellular space] | several | - | k141_23_27 | -
ASPabc: L-aspartate transport via ABC system | L-Aspartate [extracellular space] + ATP [cytosol] + H2O [cytosol] -> ADP [cytosol] + L-Aspartate [cytosol] + H+ [cytosol] + Phosphate [cytosol] | several | 3.6.3.21 | k141_19_66 or k141_26_83 or k141_37_57 or k141_37_58 or (k141_37_57 and k141_37_58) or (k141_29_91 and k141_29_92 and k141_29_93) | -
ASPt2r: L aspartate reversible transport via proton symport | L-Aspartate [extracellular space] + H+ [extracellular space] -> L-Aspartate [cytosol] + H+ [cytosol] | several | - | k141_2_11 or k141_48_135 or k141_48_72 or k141_80_15 or k141_95_96 | -
BALAt2r: Beta Alanine transport in via proton symport | Beta-Alanine [extracellular space] + H+ [extracellular space] -> Beta-Alanine [cytosol] + H+ [cytosol] | several | - | k141_76_505 | -
BUTSabc: Butanesulfonate transport via ABC system | ATP [cytosol] + Butanesulfonate [extracellular space] + H2O [cytosol] -> ADP [cytosol] + Butanesulfonate [cytosol] + H+ [cytosol] + Phosphate [cytosol] | several | - | k141_113_127 and k141_19_74 | -
CA2abc1: Calcium efflux  via ABC system | ATP [cytosol] + Calcium [cytosol] + H2O [cytosol] -> ADP [cytosol] + Calcium [extracellular space] + H+ [cytosol] + Phosphate [cytosol] | several | 3.6.3.8 | k141_40_138 | -
CAt4: Calcium transport inout via proton antiporter | Calcium [cytosol] + H+ [extracellular space] -> Calcium [extracellular space] + H+ [cytosol] | several | - | k141_27_53 | -
CCPpp: Cytochrome c peroxidase | 2 Ferrocytochrome c C42H53FeN8O6S2 [cytosol] + Hydrogen peroxide [periplasm] -> 2 Ferricytochrome c C42H52FeN8O6S2 [cytosol] + 2 H2O [periplasm] | several | - | k141_115_91 | -
CD2abc1: Cadmium transport out via ABC system | ATP [cytosol] + Cadmium [cytosol] + H2O [cytosol] -> ADP [cytosol] + Cadmium [extracellular space] + H+ [cytosol] + Phosphate [cytosol] | several | 3.6.3.3, 3.6.3.46 | k141_113_12 or k141_23_67 | -
CELLBabc: Cellobiose transport via ATP transporter | ATP [cytosol] + Cellobiose [extracellular space] + H2O [cytosol] -> ADP [cytosol] + Cellobiose [cytosol] + H+ [cytosol] + Phosphate [cytosol] | several | - | k141_27_131 and k141_27_78 | -
CRNabc: L-carnitine transport via ABC system | ATP [cytosol] + L-Carnitine [extracellular space] + H2O [cytosol] -> ADP [cytosol] + L-Carnitine [cytosol] + H+ [cytosol] + Phosphate [cytosol] | several | - | k141_95_122 or (k141_95_122 and k141_95_123) | -
CSNt2: Cytosine transport in via proton symport | Cytosine [extracellular space] + H+ [extracellular space] -> Cytosine [cytosol] + H+ [cytosol] | several | - | k141_100_52 | -
CTBTabc: Crotonobetaine transport in via ABC system | ATP [cytosol] + Crotonobetaine [extracellular space] + H2O [cytosol] -> ADP [cytosol] + Crotonobetaine [cytosol] + H+ [cytosol] + Phosphate [cytosol] | several | - | k141_95_122 or (k141_95_122 and k141_95_123) | -
CYSabc: L-cysteine transport via ABC system | ATP [cytosol] + L-Cysteine [extracellular space] + H2O [cytosol] -> ADP [cytosol] + L-Cysteine [cytosol] + H+ [cytosol] + Phosphate [cytosol] | several | 3.6.3.21 | k141_19_66 or k141_26_83 or k141_37_57 or k141_37_58 or (k141_37_57 and k141_75_56) | -
CYTDt2: Cytidine transport in via proton symport | Cytidine [extracellular space] + H+ [extracellular space] -> Cytidine [cytosol] + H+ [cytosol] | several | - | k141_75_128 or k141_95_88 or k141_95_91 | -
Clt: Major Facilitator(MFS) TCDB:2.A.1.14.6 | Chloride [extracellular space] <-> Chloride [cytosol] | several | - | k141_37_378 | -
DALAt2r: D-alanine transport via proton symport | D-Alanine [extracellular space] + H+ [extracellular space] -> D-Alanine [cytosol] + H+ [cytosol] | several | - | k141_107_4 or k141_22_2 or k141_84_35 | -
DDCAt2pp: Dodecanoate transport via proton symport | Dodecanoate (n-C12:0) [periplasm] + H+ [periplasm] -> Dodecanoate (n-C12:0) [cytosol] + H+ [cytosol] | several | - | k141_75_96 | -
DHAt: Dihydroxyacetone transport via facilitated diffusion | Dihydroxyacetone [extracellular space] <-> Dihydroxyacetone [cytosol] | several | - | k141_77_58 | -
DIPEPabc1: Dipeptide transport via ABC system  ala asp | Ala L asp L [extracellular space] + ATP [cytosol] + H2O [cytosol] -> ADP [cytosol] + Ala L asp L [cytosol] + H+ [cytosol] + Phosphate [cytosol] | several | - | k141_37_335 or (k141_27_156 and k141_27_79 and k141_27_80 and k141_27_81) | -
DIPEPabc10: Dipeptide transport via ABC system  gly glu | ATP [cytosol] + Gly glu L [extracellular space] + H2O [cytosol] -> ADP [cytosol] + Gly glu L [cytosol] + H+ [cytosol] + Phosphate [cytosol] | several | - | k141_37_335 or (k141_27_156 and k141_27_79 and k141_27_80 and k141_27_81) | -
DIPEPabc12: Dipeptide transport via ABC system  met ala | ATP [cytosol] + H2O [cytosol] + Met L ala L C8H16N2O3S [extracellular space] -> ADP [cytosol] + H+ [cytosol] + Met L ala L C8H16N2O3S [cytosol] + Phosphate [cytosol] | several | - | k141_37_335 or (k141_27_156 and k141_27_79 and k141_27_80 and k141_27_81) | -
DIPEPabc13: Dipeptide transport via ABC system  gly asp | ATP [cytosol] + Gly asp L [extracellular space] + H2O [cytosol] -> ADP [cytosol] + Gly asp L [cytosol] + H+ [cytosol] + Phosphate [cytosol] | several | - | k141_37_335 or (k141_27_156 and k141_27_79 and k141_27_80 and k141_27_81) | -
DIPEPabc14: Dipeptide transport via ABC system  gly pro L | ATP [cytosol] + Gly pro L C7H12N2O3 [extracellular space] + H2O [cytosol] -> ADP [cytosol] + Gly pro L C7H12N2O3 [cytosol] + H+ [cytosol] + Phosphate [cytosol] | several | - | k141_37_335 or (k141_27_156 and k141_27_79 and k141_27_80 and k141_27_81) | -
DIPEPabc15: Dipeptide transport via ABC system  cgly | ATP [cytosol] + Cys Gly [extracellular space] + H2O [cytosol] -> ADP [cytosol] + Cys Gly [cytosol] + H+ [cytosol] + Phosphate [cytosol] | several | - | k141_37_335 or (k141_27_156 and k141_27_79 and k141_27_80 and k141_27_81) | -
DIPEPabc3: Dipeptide transport via ABC system  ala glu | Ala L glu L [extracellular space] + ATP [cytosol] + H2O [cytosol] -> ADP [cytosol] + Ala L glu L [cytosol] + H+ [cytosol] + Phosphate [cytosol] | several | - | k141_37_335 or (k141_27_156 and k141_27_79 and k141_27_80 and k141_27_81) | -
DIPEPabc8: Dipeptide transport via ABC system  gly asn | ATP [cytosol] + Gly asn L [extracellular space] + H2O [cytosol] -> ADP [cytosol] + Gly asn L [cytosol] + H+ [cytosol] + Phosphate [cytosol] | several | - | k141_37_335 or (k141_27_156 and k141_27_79 and k141_27_80 and k141_27_81) | -
DRIBtex_1: 5-Deoxy-D-ribose transport by diffusion | 5'-deoxyribose [cytosol] -> 5'-deoxyribose [extracellular space] | several | - | - | -
DRU1Ptex: S-methyl-5-thio-D-ribose 1-phosphate transport via diffusion | 5-Methylthio-5-deoxy-D-ribulose 1-phosphate [cytosol] -> 5-Methylthio-5-deoxy-D-ribulose 1-phosphate [extracellular space] | several | - | - | -
DSERt2: D-serine transport via proton symport | H+ [extracellular space] + D-Serine [extracellular space] -> H+ [cytosol] + D-Serine [cytosol] | several | - | k141_107_4 or k141_22_2 or k141_84_35 | -
DXYLUDtex: 1-deoxy-d-xyluose transport | 1-deoxy-D-xylulose [extracellular space] <-> 1-deoxy-D-xylulose [periplasm] | several | - | k141_116_16 or k141_2_70 or k141_49_62 or k141_95_37 | -
ETHAt6: Ethanolamine transport inout via proton symport | Ethanolamine [extracellular space] + H+ [extracellular space] -> Ethanolamine [cytosol] + H+ [cytosol] | several | - | k141_29_223 | -
ETHSabc: Ethanesulfonate transport via ABC system | ATP [cytosol] + Ethanesulfonate [extracellular space] + H2O [cytosol] -> ADP [cytosol] + Ethanesulfonate [cytosol] + H+ [cytosol] + Phosphate [cytosol] | several | - | k141_113_127 and k141_19_74 | -
FE2abc: Iron (II) transport via ABC system | ATP [cytosol] + Fe2+ [extracellular space] + H2O [cytosol] -> ADP [cytosol] + Fe2+ [cytosol] + H+ [cytosol] + Phosphate [cytosol] | several | - | k141_23_130 or k141_76_95 or (k141_29_30 and k141_76_97) or (k141_29_28 and k141_29_30 and k141_76_97) or (k141_109_4 and k141_109_5 and k141_109_6 and k141_29_28) | -
FE3DCITabc: Iron transport from ferric-dicitrate via ABC system | ATP [cytosol] + Fe(III)dicitrate [extracellular space] + H2O [cytosol] -> ADP [cytosol] + 2 Citrate [cytosol] + Iron (Fe3+) [cytosol] + H+ [cytosol] + Phosphate [cytosol] | several | - | k141_29_30 and k141_76_97 | -
FE3t: Ferric iron uptake, plasma membrane | Iron (Fe3+) [extracellular space] <-> Iron (Fe3+) [cytosol] | several | - | k141_19_4 or (k141_19_3 and k141_19_4) | -
FE3abc: Iron (III) transport via ABC system | ATP [cytosol] + Iron (Fe3+) [extracellular space] + H2O [cytosol] -> ADP [cytosol] + Iron (Fe3+) [cytosol] + H+ [cytosol] + Phosphate [cytosol] | several | 3.6.3.30 | k141_23_13 or k141_23_14 or k141_27_30 or k141_29_28 or k141_48_30 or (k141_23_13 and k141_23_14) or (k141_23_13 and k141_27_30) or (k141_23_14 and k141_27_29) or (k141_27_29 and k141_27_30) | -
FEDCabc: Iron  III  dicitrate transport via ABC system | ATP [cytosol] + 2 Citrate [extracellular space] + Iron (Fe3+) [extracellular space] + H2O [cytosol] -> ADP [cytosol] + 2 Citrate [cytosol] + Iron (Fe3+) [cytosol] + H+ [cytosol] + Phosphate [cytosol] | several | - | k141_109_3 or k141_23_14 or (k141_23_13 and k141_23_14) or (k141_27_29 and k141_27_30) or (k141_109_4 and k141_109_6 and k141_76_96) | -
FORt2: Formate transport in via proton symport | Formate [extracellular space] + H+ [extracellular space] -> Formate [cytosol] + H+ [cytosol] | several | - | k141_29_264 or k141_49_37 | -
FRUpts: D-fructose transport via PEP:Pyr PTS | D-Fructose [extracellular space] + Phosphoenolpyruvate [cytosol] -> D-Fructose 1-phosphate [cytosol] + Pyruvate [cytosol] | several | - | k141_112_130 or k141_95_85 or (k141_112_132 and k141_37_152) or (k141_29_180 and k141_37_152) or (k141_29_180 and k141_37_153) or (k141_29_180 and k141_37_154) or (k141_29_180 and k141_95_85) or (k141_77_83 and k141_77_84) or (k141_112_132 and k141_37_152 and k141_48_14) or (k141_112_133 and k141_37_152 and k141_48_15) or (k141_112_132 and k141_37_152 and k141_37_154 and k141_48_14) or (k141_29_180 and k141_37_152 and k141_37_153 and k141_37_154) | -
FUMt2r: Fumarate reversible transport via symport | Fumarate [extracellular space] + H+ [extracellular space] -> Fumarate [cytosol] + H+ [cytosol] | several | - | k141_115_76 or k141_21_21 | -
GALCTNt2r: D-galactonate transport via proton symport, reversible | D-Galactonate [extracellular space] + H+ [extracellular space] -> D-Galactonate [cytosol] + H+ [cytosol] | several | - | k141_40_22 | -
GALCTRt2: Galactarate transport in via proton symport | D Galactarate [extracellular space] + H+ [extracellular space] -> D Galactarate [cytosol] + H+ [cytosol] | several | - | k141_76_379 | -
GALTpts: Galactitol transport via PEP:Pyr PTS | Galactitol [extracellular space] + Phosphoenolpyruvate [cytosol] -> Galactitol 1-phosphate [cytosol] + Pyruvate [cytosol] | several | - | k141_29_180 or (k141_23_50 and k141_29_180) or (k141_23_50 and k141_95_161) | -
GALURt2r: D-galacturonate transport via proton symport, reversible | D-Galacturonate [extracellular space] + H+ [extracellular space] -> D-Galacturonate [cytosol] + H+ [cytosol] | several | - | k141_40_22 | -
GALabc: D-galactose transport via ABC system | ATP [cytosol] + D-Galactose [extracellular space] + H2O [cytosol] -> ADP [cytosol] + D-Galactose [cytosol] + H+ [cytosol] + Phosphate [cytosol] | several | 3.6.3.17 | k141_95_102 or (k141_48_27 and k141_48_28 and k141_48_29) | -
GALt2: D galactose transport in via proton symport | D-Galactose [extracellular space] + H+ [extracellular space] -> D-Galactose [cytosol] + H+ [cytosol] | several | - | k141_37_196 or k141_48_117 or k141_76_329 or k141_76_367 or k141_84_72 | -
GAMpts: D-glucosamine transport via PEP:Pyr PTS | D-Glucosamine [extracellular space] + Phosphoenolpyruvate [cytosol] -> D-Glucosamine 6-phosphate [cytosol] + Pyruvate [cytosol] | several | - | k141_29_180 or k141_40_140 or k141_76_456 or (k141_29_107 and k141_29_180) | -
GBBTNabc: Gamma butyrobetaine transport in via ABC system | ATP [cytosol] + Gamma-butyrobetaine [extracellular space] + H2O [cytosol] -> ADP [cytosol] + Gamma-butyrobetaine [cytosol] + H+ [cytosol] + Phosphate [cytosol] | several | - | k141_95_122 and k141_95_123 | -
GLCNt2r: D-gluconate transport via proton symport, reversible | D-Gluconate [extracellular space] + H+ [extracellular space] -> D-Gluconate [cytosol] + H+ [cytosol] | several | - | k141_23_123 | -
GLCURt2r: D-glucuronate transport via proton symport, reversible | D-Glucuronate [extracellular space] + H+ [extracellular space] -> D-Glucuronate [cytosol] + H+ [cytosol] | several | - | k141_40_22 or k141_76_395 | -
GLCabc: D-glucose transport via ABC system | ATP [cytosol] + D-Glucose [extracellular space] + H2O [cytosol] -> ADP [cytosol] + D-Glucose [cytosol] + H+ [cytosol] + Phosphate [cytosol] | several | 3.6.3.17 | k141_23_85 or (k141_23_86 and k141_48_27) or (k141_23_84 and k141_23_86 and k141_48_27) or (k141_48_27 and k141_48_28 and k141_48_29) | -
GLCpts: D-glucose transport via PEP:Pyr PTS | D-Glucose [extracellular space] + Phosphoenolpyruvate [cytosol] -> D-Glucose 6-phosphate [cytosol] + Pyruvate [cytosol] | several | - | k141_76_456 or (k141_29_180 and k141_37_152) or (k141_29_180 and k141_37_153) or (k141_29_180 and k141_37_154) or (k141_29_180 and k141_76_519) or (k141_29_181 and k141_37_349) | -
GLNabc: L-glutamine transport via ABC system | ATP [cytosol] + L-Glutamine [extracellular space] + H2O [cytosol] -> ADP [cytosol] + L-Glutamine [cytosol] + H+ [cytosol] + Phosphate [cytosol] | several | 3.6.3.21 | k141_19_66 or k141_26_4 or k141_26_83 or k141_37_57 or k141_37_58 or (k141_26_4 and k141_26_81) or (k141_26_82 and k141_26_83) or (k141_29_91 and k141_75_58) or (k141_26_83 and k141_37_55 and k141_37_57) or (k141_112_2 and k141_26_81 and k141_29_92 and k141_37_57) | -
GLUCAN2abc: Glucan transport via ATP transporter | ATP [cytosol] + Beta-1,3/1,4-glucan (Barley, n=6, Glc beta1->3,4 Glc) [extracellular space] + H2O [cytosol] -> ADP [cytosol] + Beta-1,3/1,4-glucan (Barley, n=6, Glc beta1->3,4 Glc) [cytosol] + H+ [cytosol] + Phosphate [cytosol] | several | - | k141_95_73 | -
GLUCANabc: Glucan transport via ATP transporter | ATP [cytosol] + Beta-1,3/1,4-glucan (Barley, n=4, Glc beta1->3,4 Glc) [extracellular space] + H2O [cytosol] -> ADP [cytosol] + Beta-1,3/1,4-glucan (Barley, n=4, Glc beta1->3,4 Glc) [cytosol] + H+ [cytosol] + Phosphate [cytosol] | several | - | k141_95_73 | -
GLUabc: L-glutamate transport via ABC system | ATP [cytosol] + L-Glutamate [extracellular space] + H2O [cytosol] -> ADP [cytosol] + L-Glutamate [cytosol] + H+ [cytosol] + Phosphate [cytosol] | several | 3.6.3.21 | k141_19_66 or k141_26_83 or k141_37_57 or k141_37_58 or (k141_26_82 and k141_26_83) or (k141_37_57 and k141_37_58) or (k141_29_91 and k141_29_92 and k141_29_93) | -
GLUt2r: L glutamate transport via proton symport  reversible | L-Glutamate [extracellular space] + H+ [extracellular space] -> L-Glutamate [cytosol] + H+ [cytosol] | several | - | k141_37_196 or k141_48_72 or k141_80_15 or k141_95_96 | -
GLUt4: Na+/glutamate symport | L-Glutamate [extracellular space] + Sodium [extracellular space] -> L-Glutamate [cytosol] + Sodium [cytosol] | several | - | k141_29_151 or k141_37_241 or k141_48_72 or k141_80_15 | -
GLY3Pt2: Glycerol 3 phosphate transport in via proton symport | Glycerol 3-phosphate [extracellular space] + H+ [extracellular space] -> Glycerol 3-phosphate [cytosol] + H+ [cytosol] | several | - | k141_95_9 | -
GLYBabc: Glycine betaine transport via ABC system | ATP [cytosol] + Glycine betaine [extracellular space] + H2O [cytosol] -> ADP [cytosol] + Glycine betaine [cytosol] + H+ [cytosol] + Phosphate [cytosol] | several | - | k141_95_122 or (k141_76_488 and k141_76_489) or (k141_95_120 and k141_95_122) or (k141_95_122 and k141_95_123) or (k141_76_489 and k141_95_120 and k141_95_122) | -
GLYBt2r: Glycine betaine transport via proton symport, reversible | Glycine betaine [extracellular space] + H+ [extracellular space] -> Glycine betaine [cytosol] + H+ [cytosol] | several | - | k141_9_8 | -
GLYC3Pabc: Sn-Glycerol 3-phosphate transport via ABC system | ATP [cytosol] + Glycerol 3-phosphate [extracellular space] + H2O [cytosol] -> ADP [cytosol] + Glycerol 3-phosphate [cytosol] + H+ [cytosol] + Phosphate [cytosol] | several | 3.6.3.20 | (k141_23_83 and k141_23_84) or (k141_23_85 and k141_23_86) | -
GLYC3Pt6: Glycerol-3-phosphate : phosphate antiporter | Glycerol 3-phosphate [extracellular space] + Phosphate [cytosol] -> Glycerol 3-phosphate [cytosol] + Phosphate [extracellular space] | several | - | k141_62_65 or k141_62_91 or k141_95_9 | -
GLYCYSabc: Gly-Cys ABC transporters | ATP [cytosol] + Gly-Cys [extracellular space] + H2O [cytosol] -> ADP [cytosol] + Gly-Cys [cytosol] + Phosphate [cytosol] | several | - | k141_37_335 | -
GLYGLNtr: Dipeptide transport via ABC system gly-gln | ATP [cytosol] + Gly-Gln [extracellular space] + H2O [cytosol] -> ADP [cytosol] + Gly-Gln [cytosol] + H+ [cytosol] + Phosphate [cytosol] | several | - | k141_37_335 | -
GLYGLYGLNtr: Tripeptide transport | ATP [cytosol] + Glycine-glycine-glutamine tripeptide [extracellular space] + H2O [cytosol] -> ADP [cytosol] + Glycine-glycine-glutamine tripeptide [cytosol] + H+ [cytosol] + Phosphate [cytosol] | several | - | k141_37_335 | -
GLYLEUtr: Gly-Leu ABC transporters | ATP [cytosol] + Gly-Leu [extracellular space] + H2O [cytosol] -> ADP [cytosol] + Gly-Leu [cytosol] + Phosphate [cytosol] | several | - | k141_37_335 | -
GLYMETtr: Dipeptide transport via ABC system gly-met | ATP [cytosol] + Gly-Met [extracellular space] + H2O [cytosol] -> ADP [cytosol] + Gly-Met [cytosol] + H+ [cytosol] + Phosphate [cytosol] | several | - | k141_37_335 | -
GLYPHEtr: Gly-Phe ABC transporters | ATP [cytosol] + Gly-Phe [extracellular space] + H2O [cytosol] -> ADP [cytosol] + Gly-Phe [cytosol] + Phosphate [cytosol] | several | - | k141_37_335 | -
GLYTYRabc: Gly-Try ABC transporters | ATP [cytosol] + Gly-Tyr [extracellular space] + H2O [cytosol] -> ADP [cytosol] + Gly-Tyr [cytosol] + Phosphate [cytosol] | several | - | k141_37_335 | -
GLYabcpp: Glycine transport via ABC system | ATP [cytosol] + Glycine [periplasm] + H2O [cytosol] -> ADP [cytosol] + Glycine [cytosol] + H+ [cytosol] + Phosphate [cytosol] | several | - | (k141_23_80 and k141_23_81 and k141_23_82) or (k141_112_2 and k141_112_3 and k141_112_4 and k141_112_5) | -
GTHRDt2_1: Glutathione transport | ATP [cytosol] + Reduced glutathione [extracellular space] + H2O [cytosol] -> ADP [cytosol] + Reduced glutathione [cytosol] + H+ [cytosol] + Phosphate [cytosol] | several | - | (k141_26_60 and k141_27_80) or (k141_37_57 and k141_37_58) or (k141_37_57 and k141_75_56) or (k141_23_57 and k141_26_60 and k141_27_131 and k141_27_132) or (k141_23_57 and k141_26_60 and k141_27_132 and k141_95_73) or (k141_26_57 and k141_26_60 and k141_27_131 and k141_27_132) or (k141_26_57 and k141_26_60 and k141_27_132 and k141_95_73) or (k141_26_60 and k141_27_130 and k141_27_131 and k141_27_132) or (k141_26_60 and k141_27_130 and k141_27_132 and k141_95_73) | -
H2St1: H2s transport (diffusion) | Hydrogen sulfide [cytosol] <-> Hydrogen sulfide [extracellular space] | several | - | none (spontaneous) | -
HCO3abc: Bicarbonate transport via ABC | ATP [cytosol] + H2O [cytosol] + Bicarbonate [extracellular space] -> ADP [cytosol] + H+ [cytosol] + Bicarbonate [cytosol] + Phosphate [cytosol] | several | - | k141_26_72 | -
HDCAt2pp: Hexadecanoate transport via proton symport | H+ [periplasm] + Hexadecanoate (n-C16:0) [periplasm] -> H+ [cytosol] + Hexadecanoate (n-C16:0) [cytosol] | several | - | k141_75_93 | -
HEMEti: Heme transport via ABC system | ATP [cytosol] + H2O [cytosol] + Protoheme [extracellular space] -> ADP [cytosol] + H+ [cytosol] + Protoheme [cytosol] + Phosphate [cytosol] | several | 3.6.3.41 | k141_109_6 or k141_95_52 or (k141_109_5 and k141_109_6) | -
HEXSabc: Hexanesulfonate transport via ABC system | ATP [cytosol] + H2O [cytosol] + Hexanesulfonate [extracellular space] -> ADP [cytosol] + H+ [cytosol] + Hexanesulfonate [cytosol] + Phosphate [cytosol] | several | - | k141_113_127 and k141_19_74 | -
HGt: Mercury transport | Mercury charged 2 [extracellular space] <-> Mercury charged 2 [cytosol] | several | - | - | -
HISabc: L-histidine transport via ABC system | ATP [cytosol] + H2O [cytosol] + L-Histidine [extracellular space] -> ADP [cytosol] + H+ [cytosol] + L-Histidine [cytosol] + Phosphate [cytosol] | several | 3.6.3.21 | k141_19_66 or k141_26_83 or k141_37_57 or k141_37_58 or k141_75_56 or k141_75_57 or k141_75_58 or k141_75_60 | -
HISt2r: L histidine reversible transport via proton symport | H+ [extracellular space] + L-Histidine [extracellular space] -> H+ [cytosol] + L-Histidine [cytosol] | several | - | k141_95_96 | -
HMPPtr: Hydroxymethl pyrimidine phosphate ABC transport | 4-Amino-5-hydroxymethyl-2-methylpyrimidine [extracellular space] + ATP [cytosol] + H2O [cytosol] -> 4-Amino-5-hydroxymethyl-2-methylpyrimidine [cytosol] + ADP [cytosol] + H+ [cytosol] + Phosphate [cytosol] | several | - | k141_26_72 | -
HPACt2r: Ydroxyphenylacetate transport in via proton symporter | 4-Hydroxyphenylacetate [extracellular space] + H+ [extracellular space] -> 4-Hydroxyphenylacetate [cytosol] + H+ [cytosol] | several | - | k141_40_31 | -
HQNt6: Hydroquinone transport inout via proton symport | H+ [extracellular space] + Hydroquinone [extracellular space] <-> H+ [cytosol] + Hydroquinone [cytosol] | several | - | - | -
ILEabc: L-isoleucine transport via ABC system | ATP [cytosol] + H2O [cytosol] + L-Isoleucine [extracellular space] -> ADP [cytosol] + H+ [cytosol] + L-Isoleucine [cytosol] + Phosphate [cytosol] | several | - | k141_19_66 or k141_26_83 or k141_37_57 or k141_37_58 or (k141_23_79 and k141_23_80 and k141_23_81 and k141_23_82) | -
ILEt2r: L isoleucine reversible transport via proton symport | H+ [extracellular space] + L-Isoleucine [extracellular space] -> H+ [cytosol] + L-Isoleucine [cytosol] | several | - | k141_113_96 | -
INSTabc: Inositol transport in via ABC transport | ATP [cytosol] + H2O [cytosol] + Myo-Inositol [extracellular space] -> ADP [cytosol] + H+ [cytosol] + Myo-Inositol [cytosol] + Phosphate [cytosol] | several | - | k141_23_86 | -
INSTt2: Inositol transport in via proton symport | H+ [extracellular space] + Myo-Inositol [extracellular space] -> H+ [cytosol] + Myo-Inositol [cytosol] | several | - | k141_76_206 or k141_76_329 or k141_84_72 | -
INSt2: Inosine transport in via proton symport | H+ [extracellular space] + Inosine [extracellular space] -> H+ [cytosol] + Inosine [cytosol] | several | - | k141_75_128 | -
ISTNTabc: Isethionate transport via ABC system | ATP [cytosol] + H2O [cytosol] + Isethionate [extracellular space] -> ADP [cytosol] + H+ [cytosol] + Isethionate [cytosol] + Phosphate [cytosol] | several | - | k141_113_127 and k141_19_74 | -
LCTSabc: Lactose transport via ABC system (import) | ATP [cytosol] + H2O [cytosol] + Lactose [extracellular space] -> ADP [cytosol] + H+ [cytosol] + Lactose [cytosol] + Phosphate [cytosol] | several | - | k141_23_85 or k141_27_131 or (k141_23_84 and k141_23_85) | -
LEUabc: L-leucine transport via ABC system | ATP [cytosol] + H2O [cytosol] + L-Leucine [extracellular space] -> ADP [cytosol] + H+ [cytosol] + L-Leucine [cytosol] + Phosphate [cytosol] | several | - | k141_19_66 or k141_26_83 or k141_37_57 or k141_37_58 or (k141_23_79 and k141_23_80 and k141_23_81 and k141_23_82) | -
LEUt4rpp: L-leucine transport in via sodium symport | L-Leucine [periplasm] + Sodium [periplasm] <-> L-Leucine [cytosol] + Sodium [cytosol] | several | - | k141_113_96 | -
LEUt2r: L leucine reversible transport via proton symport | H+ [extracellular space] + L-Leucine [extracellular space] -> H+ [cytosol] + L-Leucine [cytosol] | several | - | k141_113_96 | -